One subsystem of EMBL GEMs Dermacoccus nishinomiyaensis M25, a genome-scale metabolic model of Dermacoccus nishinomiyaensis M25: 18 reactions and 15 genes.
The model file names no subsystems; reactions are grouped by the subsystem or pathway that their identifiers have in BiGG, VMH, KEGG or MetaCyc, so a group may be only a fragment of its pathway.

1. 3-hydroxyisobutyryl-CoA hydrolase, EC 3.1.2.4
   H2O + (S)-3-Hydroxyisobutyryl-CoA -> CoA + H+ + 3-Hydroxy-2-methylpropanoate  (cytosol)
   Genes: WP_081873839.1

2. 3-hydroxyisobutyrate dehydrogenase, EC 1.1.1.35
   NAD+ + 3-Hydroxy-2-methylpropanoate -> H+ + NADH + (S)-Methylmalonate semialdehyde  (cytosol)
   Genes: WP_038566422.1

3. Acetolactate synthase, EC 2.2.1.6
   H+ + 2 Pyruvate -> (S)-2-Acetolactate + CO2  (cytosol)
   Genes: WP_038567465.1 and WP_038567469.1

4. Ketol-acid reductoisomerase (2,3-dihydroxy-3-methylbutanoate), EC 1.1.1.86
   (R)-2,3-Dihydroxy-3-methylbutanoate + NADP+ <-> (S)-2-Acetolactate + H+ + NADPH  (cytosol)
   Genes: WP_038567472.1

5. Acyl CoA dehydrogenase  isobutyryl CoA, EC 1.3.99.2
   O2 + 2 Isobutyryl-CoA -> 2 H2O + 2 2-Methylprop-2-enoyl-CoA  (cytosol)
   Genes: WP_038566929.1

6. Dihydroxy-acid dehydratase (2,3-dihydroxy-3-methylbutanoate), EC 4.2.1.9
   (R)-2,3-Dihydroxy-3-methylbutanoate -> 3-Methyl-2-oxobutanoate + H2O  (cytosol)
   Genes: WP_038567476.1

7. 2-isopropylmalate synthase, EC 2.3.3.13
   3-Methyl-2-oxobutanoate + Acetyl-CoA + H2O -> 3-Carboxy-3-hydroxy-4-methylpentanoate + CoA + H+  (cytosol)
   Genes: WP_038568666.1

8. 2-isopropylmalate hydratase, EC 4.2.1.33
   2-Isopropylmaleate + H2O <-> 3-Carboxy-3-hydroxy-4-methylpentanoate  (cytosol)
   Genes: leuD and WP_038568868.1

9. Valine transaminase, EC 2.6.1.6
   2-Oxoglutarate + L-Valine <-> 3-Methyl-2-oxobutanoate + L-Glutamate  (cytosol)
   Genes: WP_006945941.1 or WP_038570795.1

10. Isoleucine transaminase, EC 2.6.1.42
   2-Oxoglutarate + L-Isoleucine <-> (S)-3-Methyl-2-oxopentanoate + L-Glutamate  (cytosol)
   Genes: WP_006945941.1 or WP_038570795.1

11. Leucine transaminase, EC 2.6.1.67
   2-Oxoglutarate + L-Leucine <-> 4-Methyl-2-oxopentanoate + L-Glutamate  (cytosol)
   Genes: WP_006945941.1 or WP_038570795.1

12. 3-isopropylmalate dehydrogenase, EC 1.1.1.85
   3-Carboxy-2-hydroxy-4-methylpentanoate + NAD+ -> 3-Carboxy-4-methyl-2-oxopentanoate + H+ + NADH  (cytosol)
   Genes: WP_038567480.1

13. 2-Oxo-4-methyl-3-carboxypentanoate decarboxylation, EC 1.1.1.85
   3-Carboxy-4-methyl-2-oxopentanoate + H+ -> 4-Methyl-2-oxopentanoate + CO2  (cytosol)
   Genes: none (spontaneous)

14. 3-isopropylmalate dehydratase, EC 4.2.1.33
   3-Carboxy-2-hydroxy-4-methylpentanoate <-> 2-Isopropylmaleate + H2O  (cytosol)
   Genes: leuD and WP_038568868.1

15. L-threonine deaminase, EC 4.3.1.19
   L-Threonine -> 2-Oxobutanoate + Ammonium  (cytosol)
   Genes: WP_038569768.1 or WP_081873777.1

16. 2-aceto-2-hydroxybutanoate synthase, EC 2.2.1.6
   2-Oxobutanoate + H+ + Pyruvate -> (S)-2-Aceto-2-hydroxybutanoate + CO2  (cytosol)

17. Ketol-acid reductoisomerase (2-Acetolactate), EC 1.1.1.86
   (S)-2-Aceto-2-hydroxybutanoate + H+ + NADPH <-> (R)-2,3-Dihydroxy-3-methylpentanoate + NADP+  (cytosol)
   Genes: WP_038567472.1

18. Dihydroxy-acid dehydratase (2,3-dihydroxy-3-methylpentanoate), EC 4.2.1.9
   (R)-2,3-Dihydroxy-3-methylpentanoate -> (S)-3-Methyl-2-oxopentanoate + H2O  (cytosol)
   Genes: WP_038567476.1

Genes: WP_081873839.1, WP_038567465.1, WP_038567469.1, WP_038566929.1, WP_038567476.1, WP_038566422.1, WP_006945941.1, WP_038570795.1, WP_038567480.1, leuD, WP_038568868.1, WP_038568666.1, WP_038567472.1, WP_038569768.1, WP_081873777.1

Subsystem: Valine, leucine, and isoleucine metabolism